Carotenoid biosynthesis in Nitrobacter hamburgensis X14
Subsystem of KBase model GCF_000013885.1, a genome-scale metabolic model of Nitrobacter hamburgensis X14. It holds 3 reactions and 2 genes.
The model file names no subsystems; reactions are grouped by the subsystem or pathway that their identifiers have in BiGG, VMH, KEGG or MetaCyc, so a group may be only a fragment of its pathway.

reaction | equation | compartment | EC | gene rule | PMID
rxn01489_c0: Geranylgeranyl-diphosphate:geranylgeranyl-diphosphate geranylgeranyltransferase | 2 Geranylgeranyl diphosphate → PPi + H+ + Prephytoene diphosphate | cytosol | 2.5.1.32, 2.5.1.99 | NHAM_RS09215 and NHAM_RS13755 | -
rxn02945_c0: prephytoene diphosphate:geranylgeranyl-diphosphate geranylgeranyltransferase | Prephytoene diphosphate → PPi + H+ + 15-cis-Phytoene | cytosol | 2.5.1.32 | NHAM_RS09215 and NHAM_RS13755 | -
rxn05031_c0: prephytoene diphosphate:geranylgeranyl-diphosphate geranylgeranyltransferase | Prephytoene diphosphate → PPi + H+ + Phytoene | cytosol | 2.5.1.32 | NHAM_RS09215 and NHAM_RS13755 | -

Genes: NHAM_RS09215, NHAM_RS13755